Valine, leucine, and isoleucine metabolism in Staphylococcus aureus M0060
Subsystem of AGORA2 Staphylococcus aureus M0060, a genome-scale metabolic model of Staphylococcus aureus M0060, version 2.01. It holds 33 reactions and 26 genes.

reaction | equation | compartment | EC | gene rule | PMID
(S)-2-methylbutanoyl-CoA:enzyme N6-(dihydrolipoyl)lysine S-(2-methylbutanoyl)transferase | 2-methylbutanoyl-CoA(4-) + dihydrolipoamide ⇌ S-(2-Methylbutanoyl)-dihydrolipoamide + CoA | cytosol | 2.3.1.168 | UEY_RS15390 | -
3-methylbutanoyl-CoA:enzyme N6-(dihydrolipoyl)lysine | dihydrolipoamide + Isovaleryl-CoA ⇌ S-(2-Methylbutanoyl)-dihydrolipoamide + CoA | cytosol | 2.3.1.168 | UEY_RS15390 | -
LPAMMBT2 | 2-Methyl-1-hydroxybutyl-TPP + lipoamide ⇌ S-(2-Methylbutanoyl)-dihydrolipoamide + Thiamine diphosphate | cytosol | 1.2.4.4 | UEY_RS15400 and UEY_RS15395 | -
Branched-chain alpha-keto acid dehydrogenase, E1 component, beta subunit (EC 1.2.4.4) | 3-methyl-2-oxobutanoate + H+ + Thiamine diphosphate → 2-Methyl-1-hydroxypropyl-TPP + CO2 | cytosol | 1.2.4.4 | UEY_RS15395 and UEY_RS15400 | -
LPAMMPT | 2-Methyl-1-hydroxypropyl-TPP + lipoamide ⇌ S-(2-Methylpropanoyl)-dihydrolipoamide + Thiamine diphosphate | cytosol | 1.2.4.4 | UEY_RS15395 and UEY_RS15400 | -
2-methylpropanoyl-coa[c]:enzyme N6-(dihydrolipoyl)lysine | dihydrolipoamide + isobutyryl-CoA(4-) ⇌ S-(2-Methylpropanoyl)-dihydrolipoamide + CoA | cytosol | 2.3.1.168 | UEY_RS15390 | -
3 methyl 2 oxopentanoate decarboxylase | 3-methyl-2-oxopentanoate + H+ + Thiamine diphosphate → 2-Methyl-1-hydroxybutyl-TPP + CO2 | cytosol | 1.2.4.4 | UEY_RS15400 and UEY_RS15395 | -
4-methyl-2-oxopentanoate decarboxylase | 4-methyl-2-oxopentanoate + H+ + Thiamine diphosphate → 3-Methyl-1-hydroxybutyl-TPP + CO2 | cytosol | 1.2.4.4 | UEY_RS15395 and UEY_RS15400 | -
LPAMMBT | 3-Methyl-1-hydroxybutyl-TPP + lipoamide ⇌ S-(3-Methylbutanoyl)-dihydrolipoamide + Thiamine diphosphate | cytosol | 1.2.4.4 | UEY_RS15400 and UEY_RS15395 | -
(S)-2-Aceto-2-hydroxybutanoate pyruvate-lyase (carboxylating) | 2-Oxobutanoate + Hydroxy ethyl Thiamin diphosphate ⇌ (S)-2-Aceto-2-hydroxybutanoate + Thiamine diphosphate | cytosol | 2.2.1.6 | 1157008.3.2614_6.peg or 1157008.3.2615_7.peg | -
(S)-2-Aceto-2-hydroxybutanoate isomerase | (S)-2-Aceto-2-hydroxybutanoate ⇌ (R)-3-Hydroxy-3-methyl-2-oxopentanoate | cytosol | 1.1.1.86, 5.4.99.3 | UEY_RS12645 | -
(R)-2,3-Dihydroxy-3-methylpentanoate:NADP+ oxidoreductase | (R)-2,3-Dihydroxy-3-methylpentanoate + NADP+ ⇌ (R)-3-Hydroxy-3-methyl-2-oxopentanoate + H+ + NADPH | cytosol | 1.1.1.86 | UEY_RS12645 | -
ketol-acid reductoisomerase (2-Acetolactate) | (S)-2-Aceto-2-hydroxybutanoate + H+ + NADPH ⇌ (R)-2,3-Dihydroxy-3-methylpentanoate + NADP+ | cytosol | 1.1.1.86 | 1157008.3.2616.peg | -
Dihydroxy-acid dehydratase (2,3-dihydroxy-3-methylpentanoate) | (R)-2,3-Dihydroxy-3-methylpentanoate → 3-methyl-2-oxopentanoate + H2O | cytosol | 4.2.1.9 | 1157008.3.2613.peg | -
Isoleucine Transaminase | 2-Oxoglutarate + L-isoleucine ⇌ 3-methyl-2-oxopentanoate + L-glutamate | cytosol | 2.6.1.42 | 1157008.3.1081_18.peg | -
Leucine Transaminase | 2-Oxoglutarate + L-leucine ⇌ 4-methyl-2-oxopentanoate + L-glutamate | cytosol | 2.6.1.42, 2.6.1.6, 2.6.1.67 | 1157008.3.1081_18.peg | -
Valine Transaminase | 2-Oxoglutarate + L-valine ⇌ 3-methyl-2-oxobutanoate + L-glutamate | cytosol | 2.6.1.42, 2.6.1.6 | 1157008.3.1081_18.peg | -
3-methyl-2-oxobutanoate synthase | 3-Carboxy-3-hydroxy-4-methylpentanoate + CoA + H+ ⇌ 3-methyl-2-oxobutanoate + Acetyl-CoA + H2O | cytosol | 2.3.3.13, 4.1.3.12 | 1157008.3.2617.peg | -
pyruvatethiamin diphosphate acetaldehydetransferase | H+ + Pyruvate + Thiamine diphosphate → CO2 + Hydroxy ethyl Thiamin diphosphate | cytosol | 2.2.1.6 | UEY_RS07820 or (UEY_RS12640 and UEY_RS12635) or UEY_RS04505 or (UEY_RS12145 and UEY_RS12140) | -
2-Acetolactate pyruvate-lyase (carboxylating) | (S)-2-Acetolactate + Thiamine diphosphate ⇌ Hydroxy ethyl Thiamin diphosphate + Pyruvate | cytosol | 2.2.1.6 | 1157008.3.2614_6.peg or 1157008.3.2615_7.peg | -
Lipoamide synthase | S-Acetyldihydrolipoamide + Thiamine diphosphate → Hydroxy ethyl Thiamin diphosphate + lipoamide | cytosol | 1.2.4.1 | UEY_RS12145 and UEY_RS12140 | -
(S)-2-methylbutanoyl-CoA:oxygen 2,3-oxidoreductase | 2 2-methylbutanoyl-CoA(4-) + O2 → 2 2-methylcrotonoyl-CoA(4-) + 2 H2O | cytosol | 1.3.8.1 | UEY_RS04870 or UEY_RS07755 | -
dihydroxy-acid dehydratase (2,3-dihydroxy-3-methylbutanoate) | (R)-2,3-Dihydroxy-3-methylbutanoate → 3-methyl-2-oxobutanoate + H2O | cytosol | 4.2.1.9 | 1157008.3.2613.peg | -
3 hydroxyisobutyrate dehydrogenase | 3-hydroxy-2-methylpropanoate + NAD+ → 2-methyl-3-oxopropanoate + H+ + NADH | cytosol | 1.1.1.31 | UEY_RS08035 or UEY_RS05175 | -
(2R,3S)-3-methylmalate:NAD+ oxidoreductase | D-erythro-3-Methylmalate + NAD+ → 2-Oxobutanoate + CO2 + NADH | cytosol | - | 1157008.3.2618.peg | -
3-isopropylmalate dehydrogenase (EC 1.1.1.85) | 3-Carboxy-2-hydroxy-4-methylpentanoate + NAD+ ⇌ 3-Carboxy-4-methyl-2-oxopentanoate + H+ + NADH | cytosol | 1.1.1.85 | 1157008.3.2618.peg | -
2-Oxo-4-methyl-3-carboxypentanoate decarboxylation | 3-Carboxy-4-methyl-2-oxopentanoate + H+ → 4-methyl-2-oxopentanoate + CO2 | cytosol | 1.1.1.85 | - | -
3-isopropylmalate dehydratase | 3-Carboxy-2-hydroxy-4-methylpentanoate ⇌ 2-Isopropylmaleate + H2O | cytosol | 4.2.1.33 | 1157008.3.2619_15.peg or 1157008.3.2620_16.peg | -
2-isopropylmalate hydratase | 2-Isopropylmaleate + H2O ⇌ 3-Carboxy-3-hydroxy-4-methylpentanoate | cytosol | 4.2.1.33 | 1157008.3.2619_15.peg or 1157008.3.2620_16.peg | -
ketol-acid reductoisomerase (2,3-dihydroxy-3-methylbutanoate) | (R)-2,3-Dihydroxy-3-methylbutanoate + NADP+ ⇌ (S)-2-Acetolactate + H+ + NADPH | cytosol | 1.1.1.86 | 1157008.3.2616.peg | -
(S)-2-Acetolactate isomerase | (S)-2-Acetolactate ⇌ 2-Oxo-3-hydroxyisovalerate | cytosol | 5.4.99.3, 1.1.1.86 | 1157008.3.2616.peg | -
ketol-acid reductoisomerase (2,3-dihydroxy-3-methylbutanoate) | (R)-2,3-Dihydroxy-3-methylbutanoate + NADP+ ⇌ 2-Oxo-3-hydroxyisovalerate + H+ + NADPH | cytosol | 1.1.1.86 | 1157008.3.2616.peg | -
2-Methylacetyl-CoA thiolase | 2-methylacetoacetyl-CoA(4-) + CoA → Acetyl-CoA + Propanoyl-CoA | cytosol | 2.3.1.16 | UEY_RS08625 or UEY_RS09685 or UEY_RS08030 | -